Path2Models BMID000000141230: Taurine and hypotaurine metabolism
Organism: Spirosoma linguale (strain ATCC 33905 / DSM 74 / LMG 10896)
5 reactions and 12 genes.
The model assigns no subsystems; reactions are grouped by the KEGG pathway of their KEGG reaction, so a group may be only a fragment of its pathway. Arrows are two-way because the pipeline did not curate directions.

1. L-Alanine:NAD+ oxidoreductase (deaminating) (MNXR621_i), EC 1.4.1.1
   H2O + L-alanine zwitterion + NAD(+) <=> H(+) + NADH(2-) + NH4(+) + pyruvate  (intracellular)
   Genes: Slin_2902 or Slin_2994 or Slin_1914 or MetaCyc_GHKB_2925_MONOMER

2. L-glutamate:NAD+ oxidoreductase (deaminating) (MNXR32818_i), EC 1.4.1.2, 1.4.1.3, 1.4.1.4
   H2O + NAD(+) + L-glutamate <=> H(+) + NADH(2-) + NH4(+) + 2-oxoglutarate  (intracellular)
   Genes: Slin_5648 or Slin_2319 or Slin_2320 or Slin_4403

3. (5-L-glutamyl)-peptide:taurine 5-glutamyltransferase (MNXR59275_i), EC 2.3.2.2
   taurine + (5-L-Glutamyl)-peptide <=> a peptide + 5-Glutamyl-taurine  (intracellular)
   Genes: Slin_2683 or Slin_3343 or Slin_4652

4. ATP:acetate phosphotransferase (MNXR390_i), EC 2.7.2.1, 2.7.2.15
   acetyl phosphate(2-) + ADP <=> acetate + ATP  (intracellular)

5. acetyl-CoA:phosphate acetyltransferase (MNXR4502_i), EC 2.3.1.8
   CoA + acetyl phosphate(2-) <=> acetyl-CoA(4-) + phosphate  (intracellular)
   Genes: MetaCyc_GHKB_2934_MONOMER

Genes: Slin_2902, Slin_2994, Slin_1914, MetaCyc_GHKB_2925_MONOMER, Slin_5648, Slin_2319, Slin_2320, Slin_4403, Slin_2683, Slin_3343, Slin_4652, MetaCyc_GHKB_2934_MONOMER